D-glucarate degradation I in an organism or community that the file does not name
Subsystem of output_pathwaytools_HS (PaulineGHG/aucomana), a genome-scale metabolic model of an organism or community that the file does not name. It holds 4 reactions and 7 genes.

- D-glucarate → H2O + 5-dehydro-4-deoxy-D-glucarate in the cytosol. glucarate dehydratase, encoded by (CP000802_1_2922) or (CP000802_1_2923).
- 5-dehydro-4-deoxy-D-glucarate ⇌ pyruvate + tartronate semialdehyde in the cytosol. 2-dehydro-3-deoxyglucarate aldolase, encoded by CP000802_1_3315.
- tartronate semialdehyde + NAD(P)H + H+ → D-glycerate + NAD(P)+ in the cytosol. 2-hydroxy-3-oxopropionate reductase, encoded by (CP000802_1_0583) or (CP000802_1_3314).
- D-glycerate + ATP → H+ + 2-phospho-D-glycerate + ADP in the cytosol. glycerate kinase, encoded by (CP000802_1_3313) or (CP000802_1_0587).

Genes: CP000802_1_3313, CP000802_1_0587, CP000802_1_2922, CP000802_1_2923, CP000802_1_3315, CP000802_1_0583, CP000802_1_3314